One subsystem of 182082.4 (emmamglass/PATHGENN), a genome-scale metabolic model of Chlamydia pneumoniae TW-183: 3 reactions and 4 genes.
The model file names no subsystems; reactions are grouped by the subsystem or pathway that their identifiers have in BiGG, VMH, KEGG or MetaCyc, so a group may be only a fragment of its pathway.
The model names genes by KEGG entries, such as cpn:CPn0307. These are probably homologs, not this organism's own genes.

1. 1,4-alpha-D-Glucan:orthophosphate alpha-D-glucosyltransferase, EC 2.4.1.1
   Glucose-1-phosphate + Amylose <=> Starch + Phosphate  (cytosol)
   Genes: cpn:CPn0307 or cpn:CPn0326

2. Adenosine Diphosphate Glucose Pyrophosphorylase, EC 2.7.7.27
   ATP + Glucose-1-phosphate => ADPglucose + PPi  (cytosol)
   Genes: cpn:CPn0607

3. beta-D-Glucose 1-phosphate 1,6-phosphomutase, EC 5.4.2.6
   beta-D-Glucose 1-phosphate <=> beta-D-Glucose 6-phosphate  (cytosol)
   Genes: pcu:PC_RS01605

Genes: cpn:CPn0307, cpn:CPn0326, cpn:CPn0607, pcu:PC_RS01605

Subsystem: Starch and sucrose metabolism